# Cardiolipin Biosynthesis CL(22:6(4Z,7Z,10Z,13Z,16Z,19Z)/18:1(11Z)/22:6(4Z,7Z,10Z,13Z,16Z,19Z)/22:5(7Z,10Z,13Z,16Z,19Z)) (SMP0080385, PW081401)

Organism: Bos taurus
Category: Metabolic

## Reactions and transport
1. NADH + Dihydroxyacetone phosphate + Hydrogen Ion => NAD + Glycerol 3-phosphate; enzyme: Glycerol-3-phosphate dehydrogenase [NAD(+)], cytoplasmic (GPD1)
2. Docosahexaenoyl-CoA + Glycerol 3-phosphate => Coenzyme A + LPA(22:6(4Z,7Z,10Z,13Z,16Z,19Z)/0:0); enzyme: Dihydroxyacetone phosphate acyltransferase (GNPAT)
3. LPA(22:6(4Z,7Z,10Z,13Z,16Z,19Z)/0:0) + cis-Vaccenoyl-CoA => Coenzyme A + PA(22:6(4Z,7Z,10Z,13Z,16Z,19Z)/18:1(11Z)); enzyme: 1-acyl-sn-glycerol-3-phosphate acyltransferase delta (AGPAT4)
4. Transport: PA(22:6(4Z,7Z,10Z,13Z,16Z,19Z)/18:1(11Z)) [Mitochondrial Outer Membrane] => PA(22:6(4Z,7Z,10Z,13Z,16Z,19Z)/18:1(11Z)) [Mitochondrial Inner Membrane]
5. Cytidine triphosphate + PA(22:6(4Z,7Z,10Z,13Z,16Z,19Z)/18:1(11Z)) => CDP-DG(22:6(4Z,7Z,10Z,13Z,16Z,19Z)/18:1(11Z)) + Pyrophosphate; enzyme: Phosphatidate cytidylyltransferase 2 (CDS2); EC 2.7.7.41
6. CDP-DG(22:6(4Z,7Z,10Z,13Z,16Z,19Z)/18:1(11Z)) + Glycerol 3-phosphate => PGP(22:6(4Z,7Z,10Z,13Z,16Z,19Z)/18:1(11Z)) + Cytidine monophosphate; enzyme: CDP-diacylglycerol--glycerol-3-phosphate 3-phosphatidyltransferase, mitochondrial (PGS1); EC 2.7.8.5
7. PGP(22:6(4Z,7Z,10Z,13Z,16Z,19Z)/18:1(11Z)) + Water => PG(22:6(4Z,7Z,10Z,13Z,16Z,19Z)/18:1(11Z)) + Phosphate; enzyme: Protein tyrosine phosphatase, mitochondrial 1 (PTPMT1)
8. PG(22:6(4Z,7Z,10Z,13Z,16Z,19Z)/18:1(11Z)) + CDP-DG(22:6(4Z,7Z,10Z,13Z,16Z,19Z)/22:5(7Z,10Z,13Z,16Z,19Z)) => Cytidine monophosphate + CL(22:6(4Z,7Z,10Z,13Z,16Z,19Z)/18:1(11Z)/22:6(4Z,7Z,10Z,13Z,16Z,19Z)/22:5(7Z,10Z,13Z,16Z,19Z)); enzyme: CRLS1 protein (CRLS1)

## Linked pathways
Glycolysis via Dihydroxyacetone phosphate

## Proteins
Glycerol-3-phosphate dehydrogenase [NAD(+)], cytoplasmic (GPD1, Q5EA88); Phosphatidate cytidylyltransferase 2 (CDS2, A0JNC1); Dihydroxyacetone phosphate acyltransferase (GNPAT, A4IF87); CDP-diacylglycerol--glycerol-3-phosphate 3-phosphatidyltransferase, mitochondrial (PGS1, Q2KJ28); CRLS1 protein (CRLS1, A5PJS7); Protein tyrosine phosphatase, mitochondrial 1 (PTPMT1, Q2NKZ7); 1-acyl-sn-glycerol-3-phosphate acyltransferase delta (AGPAT4, Q5E9R2)

## Metabolites
CDP-DG(22:6(4Z,7Z,10Z,13Z,16Z,19Z)/18:1(11Z)); CDP-DG(22:6(4Z,7Z,10Z,13Z,16Z,19Z)/22:5(7Z,10Z,13Z,16Z,19Z)); CL(22:6(4Z,7Z,10Z,13Z,16Z,19Z)/18:1(11Z)/22:6(4Z,7Z,10Z,13Z,16Z,19Z)/22:5(7Z,10Z,13Z,16Z,19Z)); Coenzyme A; Cytidine monophosphate; Cytidine triphosphate; Dihydroxyacetone phosphate; Docosahexaenoyl-CoA; Glycerol 3-phosphate; Hydrogen Ion; LPA(22:6(4Z,7Z,10Z,13Z,16Z,19Z)/0:0); NAD; NADH; PA(22:6(4Z,7Z,10Z,13Z,16Z,19Z)/18:1(11Z)); PG(22:6(4Z,7Z,10Z,13Z,16Z,19Z)/18:1(11Z)); PGP(22:6(4Z,7Z,10Z,13Z,16Z,19Z)/18:1(11Z)); Phosphate; Pyrophosphate; Water; cis-Vaccenoyl-CoA

## Description
Cardiolipin (CL) is an important component of the inner mitochondrial membrane where it constitutes about 20% of the total lipid composition. It is essential for the optimal function of numerous enzymes that are involved in mitochondrial energy metabolism. (Wikipedia) Cardiolipin biosynthesis occurs mainly in the mitochondria, but there also exists an alternative synthesis route for CDP-diacylglycerol that takes place in the endoplasmic reticulum. This second route may supplement this pathway. All membrane-localized enzymes are coloured dark green in the image. First, dihydroxyacetone phosphate (or glycerone phosphate) from glycolysis is used by the cytosolic enzyme glycerol-3-phosphate dehydrogenase [NAD(+)] to synthesize sn-glycerol 3-phosphate. Second, the mitochondrial outer membrane enzyme glycerol-3-phosphate acyltransferase esterifies an acyl-group to the sn-1 position of sn-glycerol 3-phosphate to form 1-acyl-sn-glycerol 3-phosphate (lysophosphatidic acid or LPA). Third, the enzyme 1-acyl-sn-glycerol-3-phosphate acyltransferase converts LPA into phosphatidic acid (PA or 1,2-diacyl-sn-glycerol 3-phosphate) by esterifying an acyl-group to the sn-2 position of the glycerol backbone. PA is then transferred to the inner mitochondrial membrane to continue cardiolipin synthesis. Fourth, magnesium-dependent phosphatidate cytidylyltransferase catalyzes the conversion of PA into CDP-diacylglycerol. Fifth, CDP-diacylglycerol--glycerol-3-phosphate 3-phosphatidyltransferase synthesizes phosphatidylglycerophosphate (PGP). Sixth, phosphatidylglycerophosphatase and protein-tyrosine phosphatase dephosphorylates PGP to form phosphatidylglycerol (PG). Last, cardiolipin synthase catalyzes the synthesis of cardiolipin by transferring a phosphatidyl group from a second CDP-diacylglycerol to PG. It requires a divalent metal cation cofactor.